Lipoic acid metabolism - Mycobacterium tuberculosis variant bovis BCG ATCC 35743
KEGG pathway mbx00785
Organism: Mycobacterium tuberculosis variant bovis BCG ATCC 35743 (Prokaryotes > Bacteria > Actinomycetota > Mycobacterium)
Derived from the reference map by orthology, which does not show that the pathway is active here.
Only part of this genome's gene assignments is listed here.
Class: Metabolism > Metabolism of cofactors and vitamins

Pyruvate oxidation, pyruvate => acetyl-CoA (module M00307, complete in this genome)
Step 1: Pyruvate + Thiamin diphosphate => 2-(alpha-Hydroxyethyl)thiamine diphosphate. Pyruvate + Thiamin diphosphate <=> 2-(alpha-Hydroxyethyl)thiamine diphosphate + CO2 (R00014, EC 1.2.4.1). Catalysed by pyruvate dehydrogenase E1 component: BCGT_2064.
Step 2: 2-(alpha-Hydroxyethyl)thiamine diphosphate + Enzyme N6-(lipoyl)lysine <=> [Dihydrolipoyllysine-residue acetyltransferase] S-acetyldihydrolipoyllysine + Thiamin diphosphate (R03270, EC 1.2.4.1). Catalysed by pyruvate dehydrogenase E1 component: BCGT_2064.
Step 3: [Dihydrolipoyllysine-residue acetyltransferase] S-acetyldihydrolipoyllysine => Acetyl-CoA + Enzyme N6-(dihydrolipoyl)lysine. Acetyl-CoA + Enzyme N6-(dihydrolipoyl)lysine <=> CoA + [Dihydrolipoyllysine-residue acetyltransferase] S-acetyldihydrolipoyllysine (R02569, EC 2.3.1.12). Catalysed by pyruvate dehydrogenase E2 component (dihydrolipoyllysine-residue acetyltransferase): BCGT_2032.
- Alternative to steps 1-3: Pyruvate => Acetyl-CoA. Pyruvate + CoA + NAD+ <=> Acetyl-CoA + CO2 + NADH + H+ (R00209, EC 1.2.1.104). Catalysed by pyruvate dehydrogenase E1 component: BCGT_2064; dihydrolipoyl dehydrogenase: BCGT_0236; pyruvate dehydrogenase E2 component (dihydrolipoyllysine-residue acetyltransferase): BCGT_2032.
Step 4: Enzyme N6-(dihydrolipoyl)lysine <=> Enzyme N6-(lipoyl)lysine. Enzyme N6-(dihydrolipoyl)lysine + NAD+ <=> Enzyme N6-(lipoyl)lysine + NADH + H+ (R07618, EC 1.8.1.4). Catalysed by dihydrolipoyl dehydrogenase: BCGT_0236.

Lipoic acid biosynthesis, plants and bacteria, octanoyl-ACP => dihydrolipoyl-E2/H (module M00881, complete in this genome)
Step 1: Octanoyl-[acp] => [Lipoyl-carrier protein E2]-N6-octanoyl-L-lysine. Octanoyl-[acp] + Lipoyl-carrier protein E2 <=> [Lipoyl-carrier protein E2]-N6-octanoyl-L-lysine + Acyl-carrier protein (R12427, EC 2.3.1.181). Catalysed by lipoyl(octanoyl) transferase: BCGT_2034.
Step 2: [Lipoyl-carrier protein E2]-N6-octanoyl-L-lysine => Enzyme N6-(dihydrolipoyl)lysine. [Lipoyl-carrier protein E2]-N6-octanoyl-L-lysine + [Fe-S] cluster scaffold protein carrying a [4Fe-4S]2+ cluster + 2 S-Adenosyl-L-methionine + 2 Reduced [2Fe-2S] ferredoxin + 8 H+ <=> Enzyme N6-(dihydrolipoyl)lysine + [Fe-S] cluster scaffold protein + 2 Hydrogen sulfide + 4 Fe2+ + 2 L-Methionine + 2 5'-Deoxyadenosine + 2 Oxidized [2Fe-2S] ferredoxin (R12423, EC 2.8.1.8). Catalysed by lipoyl synthase: BCGT_2035.
Step 3: From the substrate of step 1: Octanoyl-[acp] => [Glycine cleavage system H]-N6-octanoyl-L-lysine. Octanoyl-[acp] + Glycine cleavage system H <=> [Glycine cleavage system H]-N6-octanoyl-L-lysine + Acyl-carrier protein (R12428, EC 2.3.1.181). Catalysed by lipoyl(octanoyl) transferase: BCGT_2034.
Step 4: [Glycine cleavage system H]-N6-octanoyl-L-lysine => Dihydrolipoylprotein. [Glycine cleavage system H]-N6-octanoyl-L-lysine + [Fe-S] cluster scaffold protein carrying a [4Fe-4S]2+ cluster + 2 S-Adenosyl-L-methionine + 2 Reduced [2Fe-2S] ferredoxin + 8 H+ <=> Dihydrolipoylprotein + [Fe-S] cluster scaffold protein + 2 Hydrogen sulfide + 4 Fe2+ + 2 L-Methionine + 2 5'-Deoxyadenosine + 2 Oxidized [2Fe-2S] ferredoxin (R12424, EC 2.8.1.8). Catalysed by lipoyl synthase: BCGT_2035.

Glycine cleavage system (module M00621, complete in this genome)
Step 1: Glycine + Lipoylprotein <=> [Protein]-S8-aminomethyldihydrolipoyllysine + CO2 (R03425, EC 1.4.4.2). Catalysed by glycine cleavage system P protein (glycine dehydrogenase): BCGT_1662.
Step 2: [Protein]-S8-aminomethyldihydrolipoyllysine + Tetrahydrofolate <=> Dihydrolipoylprotein + 5,10-Methylenetetrahydrofolate + Ammonia (R04125, EC 2.1.2.10). Catalysed by glycine cleavage system T protein (aminomethyltransferase): BCGT_2028.
Step 3: Dihydrolipoylprotein <=> Lipoylprotein. Dihydrolipoylprotein + NAD+ <=> Lipoylprotein + NADH + H+ (R03815, EC 1.8.1.4). Catalysed by dihydrolipoyl dehydrogenase: BCGT_0236.
Step 4: From the substrate of step 2: Glycine + Tetrahydrofolate => Ammonia + 5,10-Methylenetetrahydrofolate. Glycine + Tetrahydrofolate + NAD+ <=> 5,10-Methylenetetrahydrofolate + Ammonia + CO2 + NADH + H+ (R01221, EC 1.4.1.27). Catalysed by glycine cleavage system P protein (glycine dehydrogenase): BCGT_1662; dihydrolipoyl dehydrogenase: BCGT_0236; glycine cleavage system T protein (aminomethyltransferase): BCGT_2028; glycine cleavage system H protein: BCGT_1657.

Further reactions
- Links Enzyme N6-(dihydrolipoyl)lysine + 2-Methylpropanoyl-CoA and [Dihydrolipoyllysine-residue (2-methylpropanoyl)transferase] S-(2-methylpropanoyl)dihydrolipoyllysine. 2-Methylpropanoyl-CoA + Enzyme N6-(dihydrolipoyl)lysine <=> CoA + [Dihydrolipoyllysine-residue (2-methylpropanoyl)transferase] S-(2-methylpropanoyl)dihydrolipoyllysine (R02662, EC 2.3.1.168). Catalysed by 2-oxoisovalerate dehydrogenase E2 component (dihydrolipoyl transacylase): BCGT_2333.
- Links Enzyme N6-(dihydrolipoyl)lysine + (S)-2-Methylbutanoyl-CoA and [Dihydrolipoyllysine-residue (2-methylpropanoyl)transferase] S-(2-methylbutanoyl)dihydrolipoyllysine. (S)-2-Methylbutanoyl-CoA + Enzyme N6-(dihydrolipoyl)lysine <=> CoA + [Dihydrolipoyllysine-residue (2-methylpropanoyl)transferase] S-(2-methylbutanoyl)dihydrolipoyllysine (R03174, EC 2.3.1.168). Catalysed by 2-oxoisovalerate dehydrogenase E2 component (dihydrolipoyl transacylase): BCGT_2333.
- Links Enzyme N6-(dihydrolipoyl)lysine + 3-Methylbutanoyl-CoA and [Dihydrolipoyllysine-residue (2-methylpropanoyl)transferase] S-(3-methylbutanoyl)dihydrolipoyllysine. 3-Methylbutanoyl-CoA + Enzyme N6-(dihydrolipoyl)lysine <=> CoA + [Dihydrolipoyllysine-residue (2-methylpropanoyl)transferase] S-(3-methylbutanoyl)dihydrolipoyllysine (R04097, EC 2.3.1.168). Catalysed by 2-oxoisovalerate dehydrogenase E2 component (dihydrolipoyl transacylase): BCGT_2333.
- 2-Oxoglutarate + Thiamin diphosphate => 3-Carboxy-1-hydroxypropyl-ThPP. 2-Oxoglutarate + Thiamin diphosphate <=> 3-Carboxy-1-hydroxypropyl-ThPP + CO2 (R00621, EC 1.2.4.2). Catalysed by multifunctional 2-oxoglutarate metabolism enzyme: BCGT_1081.
- 3-Carboxy-1-hydroxypropyl-ThPP + Enzyme N6-(lipoyl)lysine <=> [Dihydrolipoyllysine-residue succinyltransferase] S-succinyldihydrolipoyllysine + Thiamin diphosphate (R03316, EC 1.2.4.2). Catalysed by multifunctional 2-oxoglutarate metabolism enzyme: BCGT_1081.
- Links Thiamin diphosphate + 3-Methyl-2-oxobutanoic acid and 2-Methyl-1-hydroxypropyl-ThPP. 3-Methyl-2-oxobutanoic acid + Thiamin diphosphate <=> 2-Methyl-1-hydroxypropyl-ThPP + CO2 (R07599, EC 1.2.4.4). Catalysed by 2-oxoisovalerate dehydrogenase E1 component subunit alpha: BCGT_2335; 2-oxoisovalerate dehydrogenase E1 component subunit beta: BCGT_2334.
- Links 2-Methyl-1-hydroxypropyl-ThPP + Enzyme N6-(lipoyl)lysine and Thiamin diphosphate + [Dihydrolipoyllysine-residue (2-methylpropanoyl)transferase] S-(2-methylpropanoyl)dihydrolipoyllysine. 2-Methyl-1-hydroxypropyl-ThPP + Enzyme N6-(lipoyl)lysine <=> [Dihydrolipoyllysine-residue (2-methylpropanoyl)transferase] S-(2-methylpropanoyl)dihydrolipoyllysine + Thiamin diphosphate (R07600, EC 1.2.4.4). Catalysed by 2-oxoisovalerate dehydrogenase E1 component subunit alpha: BCGT_2335; 2-oxoisovalerate dehydrogenase E1 component subunit beta: BCGT_2334.
- Links Thiamin diphosphate + 4-Methyl-2-oxopentanoate and 3-Methyl-1-hydroxybutyl-ThPP. 4-Methyl-2-oxopentanoate + Thiamin diphosphate <=> 3-Methyl-1-hydroxybutyl-ThPP + CO2 (R07601, EC 1.2.4.4). Catalysed by 2-oxoisovalerate dehydrogenase E1 component subunit alpha: BCGT_2335; 2-oxoisovalerate dehydrogenase E1 component subunit beta: BCGT_2334.
- Links 3-Methyl-1-hydroxybutyl-ThPP + Enzyme N6-(lipoyl)lysine and Thiamin diphosphate + [Dihydrolipoyllysine-residue (2-methylpropanoyl)transferase] S-(3-methylbutanoyl)dihydrolipoyllysine. 3-Methyl-1-hydroxybutyl-ThPP + Enzyme N6-(lipoyl)lysine <=> [Dihydrolipoyllysine-residue (2-methylpropanoyl)transferase] S-(3-methylbutanoyl)dihydrolipoyllysine + Thiamin diphosphate (R07602, EC 1.2.4.4). Catalysed by 2-oxoisovalerate dehydrogenase E1 component subunit alpha: BCGT_2335; 2-oxoisovalerate dehydrogenase E1 component subunit beta: BCGT_2334.
- Links Thiamin diphosphate + (S)-3-Methyl-2-oxopentanoic acid and 2-Methyl-1-hydroxybutyl-ThPP. (S)-3-Methyl-2-oxopentanoic acid + Thiamin diphosphate <=> 2-Methyl-1-hydroxybutyl-ThPP + CO2 (R07603, EC 1.2.4.4). Catalysed by 2-oxoisovalerate dehydrogenase E1 component subunit alpha: BCGT_2335; 2-oxoisovalerate dehydrogenase E1 component subunit beta: BCGT_2334.
- Links 2-Methyl-1-hydroxybutyl-ThPP + Enzyme N6-(lipoyl)lysine and Thiamin diphosphate + [Dihydrolipoyllysine-residue (2-methylpropanoyl)transferase] S-(2-methylbutanoyl)dihydrolipoyllysine. 2-Methyl-1-hydroxybutyl-ThPP + Enzyme N6-(lipoyl)lysine <=> [Dihydrolipoyllysine-residue (2-methylpropanoyl)transferase] S-(2-methylbutanoyl)dihydrolipoyllysine + Thiamin diphosphate (R07604, EC 1.2.4.4). Catalysed by 2-oxoisovalerate dehydrogenase E1 component subunit alpha: BCGT_2335; 2-oxoisovalerate dehydrogenase E1 component subunit beta: BCGT_2334.
- [Dihydrolipoyllysine-residue succinyltransferase] S-succinyldihydrolipoyllysine => Succinyl-CoA + Enzyme N6-(dihydrolipoyl)lysine. Succinyl-CoA + Enzyme N6-(dihydrolipoyl)lysine <=> CoA + [Dihydrolipoyllysine-residue succinyltransferase] S-succinyldihydrolipoyllysine (R02570, EC 2.3.1.61). Catalysed by multifunctional 2-oxoglutarate metabolism enzyme: BCGT_1081.

Modules complete in this genome
- Glycine cleavage system (M00621)
- Pyruvate oxidation, pyruvate => acetyl-CoA (M00307)
- Lipoic acid biosynthesis, plants and bacteria, octanoyl-ACP => dihydrolipoyl-E2/H (M00881)
